A KEGG organism pathway
Organism: Vibrio cholerae O1 2012EL-2176 (Prokaryotes > Bacteria > other Gammaproteobacteria > Vibrio)
Genes are placed on KEGG's reference pathway by orthology. The organism may not use every step.

Reaction sequence 1
(1) GTP => Formamidopyrimidine nucleoside triphosphate. GTP + H2O <=> Formamidopyrimidine nucleoside triphosphate (R00428, EC 3.5.4.16). Catalysed by GTP cyclohydrolase IA: folE (EN18_01475).
(2) Formamidopyrimidine nucleoside triphosphate => 2,5-Diaminopyrimidine nucleoside triphosphate. Formamidopyrimidine nucleoside triphosphate + H2O <=> 2,5-Diaminopyrimidine nucleoside triphosphate + Formate (R05046, EC 3.5.4.16). Catalysed by GTP cyclohydrolase IA: folE.
(3) 2,5-Diaminopyrimidine nucleoside triphosphate <=> 2,5-Diamino-6-(5'-triphosphoryl-3',4'-trihydroxy-2'-oxopentyl)-amino-4-oxopyrimidine (R05048, EC 3.5.4.16). Catalysed by GTP cyclohydrolase IA: folE.
(4) 2,5-Diamino-6-(5'-triphosphoryl-3',4'-trihydroxy-2'-oxopentyl)-amino-4-oxopyrimidine => 7,8-Dihydroneopterin 3'-triphosphate. 7,8-Dihydroneopterin 3'-triphosphate + H2O <=> 2,5-Diamino-6-(5'-triphosphoryl-3',4'-trihydroxy-2'-oxopentyl)-amino-4-oxopyrimidine (R04639, EC 3.5.4.16). Catalysed by GTP cyclohydrolase IA: folE.
(5) 7,8-Dihydroneopterin 3'-triphosphate => 6-Carboxy-5,6,7,8-tetrahydropterin. 7,8-Dihydroneopterin 3'-triphosphate + H2O <=> 6-Carboxy-5,6,7,8-tetrahydropterin + Acetaldehyde + Triphosphate (R09959, EC 4.1.2.50). Catalysed by 6-pyruvoyltetrahydropterin/6-carboxytetrahydropterin synthase: EN18_09780.
(6) 6-Carboxy-5,6,7,8-tetrahydropterin => 7-Carboxy-7-carbaguanine. 6-Carboxy-5,6,7,8-tetrahydropterin <=> 7-Carboxy-7-carbaguanine + Ammonia (R10002, EC 4.3.99.3). Catalysed by 7-carboxy-7-deazaguanine synthase: EN18_10085.
(7) 7-Carboxy-7-carbaguanine => 7-Cyano-7-carbaguanine. 2 ATP + Ammonia + 7-Carboxy-7-carbaguanine <=> 2 AMP + 2 Diphosphate + 7-Cyano-7-carbaguanine (R09978, EC 6.3.4.20). Catalysed by 7-cyano-7-deazaguanine synthase: EN18_10090.
(8) 7-Cyano-7-carbaguanine => 7-Aminomethyl-7-carbaguanine. 7-Aminomethyl-7-carbaguanine + 2 NADP+ <=> 7-Cyano-7-carbaguanine + 2 NADPH + 2 H+ (R07605, EC 1.7.1.13). Catalysed by 7-cyano-7-deazaguanine reductase: queF (EN18_07855).

Reaction sequence 2
(1) GTP => (8S)-3',8-Cyclo-7,8-dihydroguanosine 5'-triphosphate. GTP + S-Adenosyl-L-methionine + Reduced acceptor <=> (8S)-3',8-Cyclo-7,8-dihydroguanosine 5'-triphosphate + 5'-Deoxyadenosine + L-Methionine + Acceptor (R09394, EC 4.1.99.22). Catalysed by GTP 3',8-cyclase: moaA (EN18_08450).
(2) (8S)-3',8-Cyclo-7,8-dihydroguanosine 5'-triphosphate => Precursor Z. (8S)-3',8-Cyclo-7,8-dihydroguanosine 5'-triphosphate + H2O <=> Precursor Z + Diphosphate (R11372, EC 4.6.1.17). Catalysed by cyclic pyranopterin monophosphate synthase: moaC (EN18_08460).
(3) Precursor Z => Molybdopterin. Precursor Z + 2 Thiocarboxy-[sulfur-carrier protein] <=> Molybdopterin + 2 Sulfur-carrier protein (R09395, EC 2.8.1.12). Catalysed by molybdopterin synthase catalytic subunit: EN18_08470.
(4) Molybdopterin => Adenylated molybdopterin. ATP + Molybdopterin <=> Diphosphate + Adenylated molybdopterin (R09726, EC 2.7.7.75). Catalysed by molybdopterin adenylyltransferase: EN18_08455.
(5) Adenylated molybdopterin => Molybdoenzyme molybdenum cofactor. Adenylated molybdopterin + Molybdate <=> Molybdoenzyme molybdenum cofactor + AMP + H2O (R09735, EC 2.10.1.1). Catalysed by molybdopterin molybdotransferase: EN18_01480, EN18_10830.

Reaction sequence 3 (genes listed for only part of it)
(1) GTP => Formamidopyrimidine nucleoside triphosphate. Reaction R00428 (folE), as in step 1 of reaction sequence 1.
(2) Formamidopyrimidine nucleoside triphosphate => 2,5-Diaminopyrimidine nucleoside triphosphate. Reaction R05046 (folE), as in step 2 of reaction sequence 1.
(3) 2,5-Diaminopyrimidine nucleoside triphosphate => 2,5-Diamino-6-(5'-triphosphoryl-3',4'-trihydroxy-2'-oxopentyl)-amino-4-oxopyrimidine. Reaction R05048 (folE), as in step 3 of reaction sequence 1.
(4) 2,5-Diamino-6-(5'-triphosphoryl-3',4'-trihydroxy-2'-oxopentyl)-amino-4-oxopyrimidine => 7,8-Dihydroneopterin 3'-triphosphate. Reaction R04639 (folE), as in step 4 of reaction sequence 1.
(5) 7,8-Dihydroneopterin 3'-triphosphate => Dihydroneopterin phosphate. Reaction R04638. No gene is listed for this step.
(6) Dihydroneopterin phosphate => 7,8-Dihydroneopterin. Reaction R04621. No gene is listed for this step.
(7) 7,8-Dihydroneopterin => 6-(Hydroxymethyl)-7,8-dihydropterin. 7,8-Dihydroneopterin <=> Glycolaldehyde + 6-(Hydroxymethyl)-7,8-dihydropterin (R03504, EC 4.1.2.25). Catalysed by 7,8-dihydroneopterin aldolase/epimerase/oxygenase: folB (EN18_19590).
(8) 6-(Hydroxymethyl)-7,8-dihydropterin => 6-Hydroxymethyl-7,8-dihydropterin diphosphate. ATP + 6-(Hydroxymethyl)-7,8-dihydropterin <=> AMP + 6-Hydroxymethyl-7,8-dihydropterin diphosphate (R03503, EC 2.7.6.3). Catalysed by 2-amino-4-hydroxy-6-hydroxymethyldihydropteridine diphosphokinase: EN18_05925, EN18_19595.
(9) From the product of step 7: 6-(Hydroxymethyl)-7,8-dihydropterin => Dihydropteroate. 6-(Hydroxymethyl)-7,8-dihydropterin + 4-Aminobenzoate <=> Dihydropteroate + H2O (R03066, EC 2.5.1.15). Catalysed by dihydropteroate synthase: folP (EN18_06135); dihydropteroate synthase type 2: EN18_05275, EN18_06335, EN18_06385; dihydropteroate synthase type 1: EN18_05770, EN18_05795.
(10) From the product of step 8: 6-Hydroxymethyl-7,8-dihydropterin diphosphate => Dihydropteroate. 6-Hydroxymethyl-7,8-dihydropterin diphosphate + 4-Aminobenzoate <=> Diphosphate + Dihydropteroate (R03067, EC 2.5.1.15). Catalysed by dihydropteroate synthase: folP; dihydropteroate synthase type 2: EN18_05275, EN18_06335, EN18_06385; dihydropteroate synthase type 1: EN18_05770, EN18_05795.
(11) Dihydropteroate => Dihydrofolate. ATP + Dihydropteroate + L-Glutamate <=> ADP + Orthophosphate + Dihydrofolate (R02237, EC 6.3.2.12, 6.3.2.17). Catalysed by dihydrofolate synthase / folylpolyglutamate synthase: EN18_08330.
(12) Dihydrofolate <=> Tetrahydrofolate. Tetrahydrofolate + NAD+ <=> Dihydrofolate + NADH + H+ (R00936, EC 1.5.1.3). Catalysed by dihydrofolate reductase: EN18_19195; dihydrofolate reductase (trimethoprim resistance protein): EN18_05750, EN18_06645. Alternatively: Tetrahydrofolate + NADP+ <=> Dihydrofolate + NADPH + H+ (R00939, EC 1.5.1.3). Catalysed by dihydrofolate reductase: EN18_19195; dihydrofolate reductase (trimethoprim resistance protein): EN18_05750, EN18_06645.

Further reactions
  GTP => 2,5-Diamino-6-(5-phospho-D-ribosylamino)pyrimidin-4(3H)-one. GTP + 4 H2O <=> Formate + 2,5-Diamino-6-(5-phospho-D-ribosylamino)pyrimidin-4(3H)-one + 2 Orthophosphate (R00425, EC 3.5.4.25). Catalysed by GTP cyclohydrolase II: EN18_09605; 3,4-dihydroxy 2-butanone 4-phosphate synthase / GTP cyclohydrolase II: EN18_14435.
  7,8-Dihydroneopterin 3'-triphosphate => 6-Pyruvoyltetrahydropterin. 7,8-Dihydroneopterin 3'-triphosphate <=> 6-Pyruvoyltetrahydropterin + Triphosphate (R04286, EC 4.2.3.12). Catalysed by 6-pyruvoyltetrahydropterin/6-carboxytetrahydropterin synthase: EN18_09780.
  7,8-Dihydroneopterin => 7,8-Dihydroxanthopterin. 7,8-Dihydroneopterin + Oxygen <=> 7,8-Dihydroxanthopterin + Formate + Glycolaldehyde (R11037, EC 1.13.11.81). Catalysed by 7,8-dihydroneopterin aldolase/epimerase/oxygenase: folB.
  7,8-Dihydroneopterin <=> 7,8-Dihydromonapterin (R11073, EC 5.1.99.8). Catalysed by 7,8-dihydroneopterin aldolase/epimerase/oxygenase: folB.
  Dihydrofolate <=> Folate. Dihydrofolate + NAD+ <=> Folate + NADH + H+ (R02235, EC 1.5.1.3). Catalysed by dihydrofolate reductase: EN18_19195; dihydrofolate reductase (trimethoprim resistance protein): EN18_05750, EN18_06645.
  Folate => Tetrahydrofolate. Tetrahydrofolate + 2 NAD+ <=> Folate + 2 NADH + 2 H+ (R00937, EC 1.5.1.3). Catalysed by dihydrofolate reductase: EN18_19195; dihydrofolate reductase (trimethoprim resistance protein): EN18_05750, EN18_06645.
  Tetrahydrofolate <=> THF-L-glutamate. ATP + Tetrahydrofolate + L-Glutamate <=> ADP + Orthophosphate + THF-L-glutamate (R00942, EC 6.3.2.17). Catalysed by dihydrofolate synthase / folylpolyglutamate synthase: EN18_08330.
  Folate => Tetrahydrofolate. Tetrahydrofolate + 2 NADP+ <=> Folate + 2 NADPH + 2 H+ (R00940, EC 1.5.1.3). Catalysed by dihydrofolate reductase: EN18_19195; dihydrofolate reductase (trimethoprim resistance protein): EN18_05750, EN18_06645.
  Dihydrofolate <=> Folate. Dihydrofolate + NADP+ <=> Folate + NADPH + H+ (R02236, EC 1.5.1.3). Catalysed by dihydrofolate reductase: EN18_19195; dihydrofolate reductase (trimethoprim resistance protein): EN18_05750, EN18_06645.
  Tetrahydrobiopterin => 4a-Hydroxytetrahydrobiopterin. L-Phenylalanine + Tetrahydrobiopterin + Oxygen <=> L-Tyrosine + 4a-Hydroxytetrahydrobiopterin (R07211, EC 1.14.16.1). Catalysed by phenylalanine-4-hydroxylase: phhA (EN18_02465).
  4a-Hydroxytetrahydrobiopterin => Dihydrobiopterin. 4a-Hydroxytetrahydrobiopterin <=> Dihydrobiopterin + H2O (R04734, EC 4.2.1.96). Catalysed by 4a-hydroxytetrahydrobiopterin dehydratase: EN18_02460.
  7,8-Dihydrobiopterin => Tetrahydrobiopterin. Tetrahydrobiopterin + NADP+ <=> 7,8-Dihydrobiopterin + NADPH + H+ (R11765, EC 1.5.1.3). Catalysed by dihydrofolate reductase: EN18_19195.
  Molybdoenzyme molybdenum cofactor => Guanylyl molybdenum cofactor. Molybdoenzyme molybdenum cofactor + GTP <=> Guanylyl molybdenum cofactor + Diphosphate (R11581, EC 2.7.7.77). Catalysed by molybdenum cofactor guanylyltransferase: EN18_10825.
  Chorismate => 4-Amino-4-deoxychorismate. Chorismate + L-Glutamine <=> 4-Amino-4-deoxychorismate + L-Glutamate (R01716, EC 2.6.1.85). Catalysed by para-aminobenzoate synthetase component II: EN18_16125; para-aminobenzoate synthetase component I: pabB (EN18_09800).
  4-Amino-4-deoxychorismate => 4-Aminobenzoate. 4-Amino-4-deoxychorismate <=> 4-Aminobenzoate + Pyruvate (R05553, EC 4.1.3.38). Catalysed by 4-amino-4-deoxychorismate lyase: EN18_13190.
  THF-polyglutamate <=> THF-polyglutamate. ATP + THF-polyglutamate(n) + L-Glutamate <=> ADP + Orthophosphate + THF-polyglutamate(n+1) (R04241, EC 6.3.2.17). Catalysed by dihydrofolate synthase / folylpolyglutamate synthase: EN18_08330.

The pathway described above: Folate biosynthesis - Vibrio cholerae O1 2012EL-2176
KEGG pathway vcq00790
Class: Metabolism > Metabolism of cofactors and vitamins

Modules complete in this genome
  Molybdenum cofactor biosynthesis, GTP => molybdenum cofactor (M00880)
  PreQ1 biosynthesis, GTP => 7-Aminomethyl-7-deazaguanine (M00988)
